One subsystem of Path2Models BMID000000142408, a genome-scale metabolic model of Staphylococcus aureus (strain JKD6159): 2 reactions and 2 genes.
The model assigns no subsystems; reactions are grouped by the KEGG pathway of their KEGG reaction, so a group may be only a fragment of its pathway. Arrows are two-way because the pipeline did not curate directions.

1. 1-hydroxymethylnaphthalene:NAD+ oxidoreductase, EC 1.1.1.1
   H(+) + NADH(2-) + 1-naphthaldehyde <=> (1-naphthyl)methanol + NAD(+)  (intracellular)
   Genes: SAA6159_00132 or SAA6159_00562
   KEGG R06917

2. (2-naphthyl)methanol:NAD+ oxidoreductase, EC 1.1.1.1, 1.1.1.90
   H(+) + NADH(2-) + 2-naphthaldehyde <=> (2-naphthyl)methanol + NAD(+)  (intracellular)
   Genes: SAA6159_00132 or SAA6159_00562
   KEGG R06927

Genes: SAA6159_00132, SAA6159_00562

Subsystem: Naphthalene degradation